SRR9220580.asm1 (Gibbons-Lab/2021_microbiome_course_data): Respiratory chain
Organism: an organism or community that the file does not name
3 reactions and 11 genes.
The model file names no subsystems; reactions are grouped by the subsystem or pathway that their identifiers have in BiGG, VMH, KEGG or MetaCyc, so a group may be only a fragment of its pathway.

- Hydrogen [extracellular space] + 2 H+ [cytosol] + Menaquinone 6 [cytosol] -> 2 H+ [extracellular space] + Menaquinol 6 [cytosol]. HYDA1, encoded by k141_720_207 and k141_720_209 and k141_720_210.
- H+ + Menaquinone 6 + NADPH -> Menaquinol 6 + NADP+ in the cytosol. NADPHQR, encoded by k141_21_143.
- 3 H+ [cytosol] + Menaquinone 6 [cytosol] + NADPH [cytosol] -> 2 H+ [extracellular space] + Menaquinol 6 [cytosol] + NADP+ [cytosol]. NDH 1, encoded by k141_639_128 and k141_639_129 and k141_639_130 and k141_639_134 and k141_639_138 and k141_639_139 and k141_639_140.